Cardiolipin Biosynthesis CL(16:0/20:4(5Z,8Z,11Z,14Z)/14:0/18:4(6Z,9Z,12Z,15Z)) (SMP0207384)

Organism: Homo sapiens
Category: Metabolic

Summary
Cardiolipin (CL) is an important component of the inner mitochondrial membrane where it constitutes about 20% of the total lipid composition. It is essential for the optimal function of numerous enzymes that are involved in mitochondrial energy metabolism (Wikipedia). Cardiolipin biosynthesis occurs mainly in the mitochondria, but there also exists an alternative synthesis route for CDP-diacylglycerol that takes place in the endoplasmic reticulum. This second route may supplement this pathway. All membrane-localized enzymes are coloured dark green in the image. First, dihydroxyacetone phosphate (or glycerone phosphate) from glycolysis is used by the cytosolic enzyme glycerol-3-phosphate dehydrogenase [NAD(+)] to synthesize sn-glycerol 3-phosphate. Second, the mitochondrial outer membrane enzyme glycerol-3-phosphate acyltransferase esterifies an acyl-group to the sn-1 position of sn-glycerol 3-phosphate to form 1-acyl-sn-glycerol 3-phosphate (lysophosphatidic acid or LPA). Third, the enzyme 1-acyl-sn-glycerol-3-phosphate acyltransferase converts LPA into phosphatidic acid (PA or 1,2-diacyl-sn-glycerol 3-phosphate) by esterifying an acyl-group to the sn-2 position of the glycerol backbone. PA is then transferred to the inner mitochondrial membrane to continue cardiolipin synthesis. Fourth, magnesium-dependent phosphatidate cytidylyltransferase catalyzes the conversion of PA into CDP-diacylglycerol. Fifth, CDP-diacylglycerol--glycerol-3-phosphate 3-phosphatidyltransferase synthesizes phosphatidylglycerophosphate (PGP). Sixth, phosphatidylglycerophosphatase and protein-tyrosine phosphatase dephosphorylates PGP to form phosphatidylglycerol (PG). Last, cardiolipin synthase catalyzes the synthesis of cardiolipin by transferring a phosphatidyl group from a second CDP-diacylglycerol to PG. It requires a divalent metal cation cofactor.

Reactions among these elements
1. Dihydroxyacetone phosphate + NADH => Glycerol 3-phosphate + NAD; enzyme: Glycerol-3-phosphate dehydrogenase [NAD(+)], cytoplasmic (GPD1)
2. LysoPA(16:0/0:0) + Arachidonyl-CoA => PA(16:0/20:4(5Z,8Z,11Z,14Z)) + Coenzyme A; enzyme: 1-Acyl-sn-glycerol-3-phosphate acyltransferase epsilon (AGPAT5)
3. Cytidine triphosphate + PA(16:0/20:4(5Z,8Z,11Z,14Z)) => Pyrophosphate + CDP-DG(16:0/20:4(5Z,8Z,11Z,14Z)); enzyme: Phosphatidate cytidylyltransferase 2 (CDS2)
4. CDP-DG(16:0/20:4(5Z,8Z,11Z,14Z)) + Glycerol 3-phosphate => PGP(16:0/20:4(5Z,8Z,11Z,14Z)) + Cytidine monophosphate; enzyme: CDP-diacylglycerol--glycerol-3-phosphate 3-phosphatidyltransferase, mitochondrial (PGS1)

Proteins
Glycerol-3-phosphate dehydrogenase [NAD(+)], cytoplasmic (GPD1, P21695); 1-Acyl-sn-glycerol-3-phosphate acyltransferase epsilon (AGPAT5, Q9NUQ2); Phosphatidate cytidylyltransferase 2 (CDS2, O95674); CDP-diacylglycerol--glycerol-3-phosphate 3-phosphatidyltransferase, mitochondrial (PGS1, Q32NB8); Phosphatidylglycerophosphatase and protein-tyrosine phosphatase 1 (PTPMT1, Q8WUK0); Cardiolipin synthase (CRLS1, Q9UJA2); Glycerol-3-phosphate acyltransferase

Genes in the diagram
GPAM

Metabolites
Arachidonyl-CoA; CDP-DG(16:0/20:4(5Z,8Z,11Z,14Z)); Coenzyme A; Cytidine monophosphate; Cytidine triphosphate; Dihydroxyacetone phosphate; Glycerol 3-phosphate; Hydrogen Ion; LysoPA(16:0/0:0); NAD; NADH; PA(16:0/20:4(5Z,8Z,11Z,14Z)); PG(16:0/16:0); PGP(16:0/20:4(5Z,8Z,11Z,14Z)); Phosphate; Pyrophosphate; Water

References
PMID 16678169, PMID 21173190, PMID 22409430, PMID 16460752, PMID 24549054, PMID 7772607, PMID 14702039, PMID 17974005